# Methane metabolism - Arthrobacter sp. Hiyo8
KEGG pathway arh00680
Organism: Arthrobacter sp. Hiyo8 (Prokaryotes > Bacteria > Actinomycetota > Arthrobacter)
Projected from a reference pathway through KEGG orthologs, so not all of it need apply to this organism.
Class: Metabolism > Energy metabolism

Methane is metabolized principally by methanotrophs and methanogens in the global carbon cycle. Methanotrophs consume methane as the only source of carbon, while methanogens produce methane as a metabolic byproduct. Methylotrophs, which are microorganisms that can obtain energy for growth by oxidizing one-carbon compounds, such as methanol and methane, are situated between methanotrophs and methanogens. Methanogens can obtain energy for growth by converting a limited number of substrates to methane under anaerobic conditions. Three types of methanogenic pathways are known: CO2 to methane, methanol to methane, and acetate to methane. Methanogens use 2-mercaptoethanesulfonate (CoM; coenzyme M) as the terminal methyl carrier in methanogenesis and have four enzymes for CoM biosynthesis. Coenzyme B-Coenzyme M heterodisulfide reductase (Hdr), requiring for the final reaction steps of methanogenic pathway, is divided into two types: cytoplasmic HdrABC in most methanogens and membrane-bound HdrED in Methanosarcina species. In methanotrophs and methyltrophs methane is oxidized to form formaldehyde, which is at the diverging point for further oxidation to CO2 for energy source and assimilation for biosynthesis. There are three pathways that convert formaldehyde to C2 or C3 compounds: serine pathway, ribulose monophosphate pathway, and xylulose monophosphate pathway. The first two pathways are found in prokaryotes and the third is found in yeast. As a special case of methylotrophs, various amines can be used as carbon sources in trimethylamine metabolism.

## Formaldehyde assimilation, ribulose monophosphate pathway (module M00345, complete in this genome)
(1) D-Ribulose 5-phosphate + Formaldehyde <=> D-arabino-Hex-3-ulose 6-phosphate (R05338, EC 4.1.2.43). Catalysed by 3-hexulose-6-phosphate synthase: AHiyo8_33930.
(2) D-arabino-Hex-3-ulose 6-phosphate <=> D-Fructose 6-phosphate (R05339, EC 5.3.1.27). Catalysed by 6-phospho-3-hexuloisomerase: AHiyo8_33950.
(3) D-Fructose 6-phosphate => D-Fructose 1,6-bisphosphate. ATP + D-Fructose 6-phosphate <=> ADP + D-Fructose 1,6-bisphosphate (R00756, EC 2.7.1.11). Catalysed by ATP-dependent phosphofructokinase / diphosphate-dependent phosphofructokinase: AHiyo8_50330, AHiyo8_pI68970.
(4) D-Fructose 1,6-bisphosphate <=> D-Glyceraldehyde 3-phosphate. D-Fructose 1,6-bisphosphate <=> Glycerone phosphate + D-Glyceraldehyde 3-phosphate (R01068, EC 4.1.2.13). Catalysed by fructose-bisphosphate aldolase, class II: AHiyo8_15340, AHiyo8_29760.

## Serine biosynthesis, glycerate-3P => serine (module M00020, complete in this genome)
(1) 3-Phospho-D-glycerate => 3-Phosphonooxypyruvate. 3-Phospho-D-glycerate + NAD+ <=> 3-Phosphonooxypyruvate + NADH + H+ (R01513, EC 1.1.1.95). Catalysed by D-3-phosphoglycerate dehydrogenase / 2-oxoglutarate reductase: AHiyo8_57780.
(2) 3-Phosphonooxypyruvate => O-Phospho-L-serine. O-Phospho-L-serine + 2-Oxoglutarate <=> 3-Phosphonooxypyruvate + L-Glutamate (R04173, EC 2.6.1.52). Catalysed by phosphoserine aminotransferase: AHiyo8_22790.
(3) O-Phospho-L-serine => L-Serine. O-Phospho-L-serine + H2O <=> L-Serine + Orthophosphate (R00582, EC 3.1.3.3). Catalysed by phosphoserine phosphatase: AHiyo8_63280.

## Further reactions
  Glycine => L-Serine. 5,10-Methylenetetrahydrofolate + Glycine + H2O <=> Tetrahydrofolate + L-Serine (R00945, EC 2.1.2.1). Catalysed by glycine hydroxymethyltransferase: AHiyo8_18510, AHiyo8_21540, AHiyo8_23140.
  L-Serine => Hydroxypyruvate. L-Serine + Glyoxylate <=> Hydroxypyruvate + Glycine (R00588, EC 2.6.1.45). Catalysed by alanine-glyoxylate transaminase / serine-glyoxylate transaminase / serine-pyruvate transaminase: AHiyo8_41920.
  Phosphoenolpyruvate => Oxaloacetate. Orthophosphate + Oxaloacetate <=> H2O + Phosphoenolpyruvate + CO2 (R00345, EC 4.1.1.31). Catalysed by phosphoenolpyruvate carboxylase: AHiyo8_28340.
  Acetate <=> Acetyl phosphate. ATP + Acetate <=> ADP + Acetyl phosphate (R00315, EC 2.7.2.1). Catalysed by acetate kinase: AHiyo8_08280.
  Acetate <=> Acetyl-CoA. ATP + Acetate + CoA <=> AMP + Diphosphate + Acetyl-CoA (R00235, EC 6.2.1.1). Catalysed by acetyl-CoA synthetase: AHiyo8_25260, AHiyo8_29940, AHiyo8_44510.
  (2R)-O-Phospho-3-sulfolactate => (2R)-3-Sulfolactate. (2R)-O-Phospho-3-sulfolactate + H2O <=> (2R)-3-Sulfolactate + Orthophosphate (R05789, EC 3.1.3.71). Catalysed by 2-phosphosulfolactate phosphatase: AHiyo8_41500.
  D-Fructose 1,6-bisphosphate => D-Fructose 6-phosphate. D-Fructose 1,6-bisphosphate + H2O <=> D-Fructose 6-phosphate + Orthophosphate (R00762, EC 3.1.3.11). Catalysed by fructose-1,6-bisphosphatase II: AHiyo8_17490.
  L-Serine => 5,10-Methylenetetrahydromethanopterin. L-Serine + 5,6,7,8-Tetrahydromethanopterin <=> 5,10-Methylenetetrahydromethanopterin + Glycine + H2O (R09099, EC 2.1.2.1). Catalysed by glycine hydroxymethyltransferase: AHiyo8_18510, AHiyo8_21540, AHiyo8_23140.
  2-Phospho-D-glycerate <=> 3-Phospho-D-glycerate (R01518, EC 5.4.2.11). Catalysed by 2,3-bisphosphoglycerate-dependent phosphoglycerate mutase: AHiyo8_26080.
  Pyruvate => Phosphoenolpyruvate. ATP + Pyruvate + H2O <=> AMP + Phosphoenolpyruvate + Orthophosphate (R00199, EC 2.7.9.2). Catalysed by pyruvate, water dikinase: AHiyo8_30480, AHiyo8_45780.
  Formaldehyde => Formate. Formaldehyde + NAD+ + H2O <=> Formate + NADH + H+ (R00604, EC 1.2.1.46). Catalysed by glutathione-independent formaldehyde dehydrogenase: AHiyo8_07700.

## Modules complete in this genome
  Serine biosynthesis, glycerate-3P => serine (M00020)
  Formaldehyde assimilation, ribulose monophosphate pathway (M00345)
